Organism: Homo sapiens
Category: Metabolic

## Description
A triglyceride (TG, triacylglycerol, TAG, or triacylglyceride) is an ester derived from glycerol and three fatty acids. Triglycerides are the main constituents of body fat in humans and other animals, as well as vegetable fat. They are also present in the blood to enable the bidirectional transference of adipose fat and blood glucose from the liver, and are a major component of human skin oils. (Wikipedia) De novo biosynthesis of triglycerides is also known as the phosphatidic acid pathway, and it is mainly associated with the liver and adipose tissue. All membrane-localized enzymes are coloured dark green in the image. First, dihydroxyacetone phosphate (or glycerone phosphate) from glycolysis is used by the cytosolic enzyme glycerol-3-phosphate dehydrogenase [NAD(+)] to synthesize sn-glycerol 3-phosphate. Second, the mitochondrial outer membrane enzyme glycerol-3-phosphate acyltransferase esterifies an acyl-group to the sn-1 position of sn-glycerol 3-phosphate to form 1-acyl-sn-glycerol 3-phosphate (lysophosphatidic acid or LPA). The next three steps are localized to the endoplasmic reticulum membrane. The enzyme 1-acyl-sn-glycerol-3-phosphate acyltransferase converts LPA into phosphatidic acid (1,2-diacyl-sn-glycerol 3-phosphate) by esterifying an acyl-group to the sn-2 position of the glycerol backbone. Next, magnesium-dependent phosphatidate phosphatase catalyzes the conversion of phosphatidic acid into diacylglycerol. Last, the enzyme diacylglycerol O-acyltransferase synthesizes triacylglycerol from diacylglycerol and a fatty acyl-CoA.

## Proteins
Glycerol-3-phosphate acyltransferase 1, mitochondrial (GPAM, Q9HCL2); Glycerol-3-phosphate dehydrogenase [NAD(+)], cytoplasmic (GPD1, P21695); 1-acyl-sn-glycerol-3-phosphate acyltransferase alpha (AGPAT1, Q99943); Diacylglycerol O-acyltransferase 1 (DGAT1, O75907); Phosphatidate phosphatase LPIN1 (LPIN1, Q14693)

## Metabolites
Coenzyme A; DG(18:0/20:4(8Z,11Z,14Z,17Z)/0:0); Dihydroxyacetone phosphate; Docosadienoyl-CoA; Eicosatetraenoyl-CoA; Glycerol 3-phosphate; Hydrogen Ion; LPA(18:0/0:0); NAD; NADH; PA(18:0/20:4(8Z,11Z,14Z,17Z)); Phosphate; Stearoyl-CoA; TG(18:0/20:4(8Z,11Z,14Z,17Z)/22:2(13Z,16Z)); Water

## Reactions and transport
1. NADH + Dihydroxyacetone phosphate + Hydrogen Ion => NAD + Glycerol 3-phosphate; catalyst: Glycerol-3-phosphate dehydrogenase [NAD(+)], cytoplasmic (GPD1)
2. Stearoyl-CoA + Glycerol 3-phosphate => Coenzyme A + LPA(18:0/0:0); catalyst: Glycerol-3-phosphate acyltransferase 1, mitochondrial (GPAM)
3. LPA(18:0/0:0) + Eicosatetraenoyl-CoA => Coenzyme A + PA(18:0/20:4(8Z,11Z,14Z,17Z)); catalyst: 1-acyl-sn-glycerol-3-phosphate acyltransferase alpha (AGPAT1)
4. Water + PA(18:0/20:4(8Z,11Z,14Z,17Z)) => DG(18:0/20:4(8Z,11Z,14Z,17Z)/0:0) + Phosphate; catalyst: Phosphatidate phosphatase LPIN1 (LPIN1)
5. DG(18:0/20:4(8Z,11Z,14Z,17Z)/0:0) + Docosadienoyl-CoA => TG(18:0/20:4(8Z,11Z,14Z,17Z)/22:2(13Z,16Z)) + Coenzyme A; catalyst: Diacylglycerol O-acyltransferase 1 (DGAT1)

## Linked pathways
Glycolysis via Dihydroxyacetone phosphate

## References
PMID 18238778, PMID 21873652, PMID 16214399, PMID 8944226, PMID 24549054, PMID 7772607, PMID 14702039, PMID 17974005

Pathway: De Novo Triacylglycerol Biosynthesis TG(18:0/20:4(8Z,11Z,14Z,17Z)/22:2(13Z,16Z)) (SMP0018782, PW019657)